Metabolic pathways - Mameliella alba (part 3 of 10)
KEGG pathway malu01100
Organism: Mameliella alba (Prokaryotes > Bacteria > Alphaproteobacteria > Mameliella)
Derived from the reference map by orthology, which does not show that the pathway is active here.

Pyrimidine degradation, uracil => beta-alanine, thymine => 3-aminoisobutanoate (module M00046, complete in this genome):
1. Uracil <=> 5,6-Dihydrouracil. 5,6-Dihydrouracil + NAD+ <=> Uracil + NADH + H+ (R00977, EC 1.3.1.1). Catalysed by dihydropyrimidine dehydrogenase (NAD+) subunit PreT: KU6B_40940; dihydropyrimidine dehydrogenase (NAD+) subunit PreA: KU6B_40950.
2. 5,6-Dihydrouracil <=> 3-Ureidopropionate. 5,6-Dihydrouracil + H2O <=> 3-Ureidopropionate (R02269, EC 3.5.2.2). Catalysed by dihydropyrimidinase: dht (KU6B_40990).
3. 3-Ureidopropionate <=> beta-Alanine. 3-Ureidopropionate + H2O <=> beta-Alanine + CO2 + Ammonia (R00905, EC 3.5.1.6). Catalysed by beta-ureidopropionase / N-carbamoyl-L-amino-acid hydrolase: KU6B_40970, KU6B_43350.
4. New starting compound: Thymine <=> (R)-5,6-Dihydrothymine. (R)-5,6-Dihydrothymine + NAD+ <=> Thymine + NADH + H+ (R11026, EC 1.3.1.1). Catalysed by dihydropyrimidine dehydrogenase (NAD+) subunit PreT: KU6B_40940; dihydropyrimidine dehydrogenase (NAD+) subunit PreA: KU6B_40950.
5. (R)-5,6-Dihydrothymine <=> (R)-3-Ureidoisobutyrate. (R)-5,6-Dihydrothymine + H2O <=> (R)-3-Ureidoisobutyrate (R03055, EC 3.5.2.2). Catalysed by dihydropyrimidinase: dht.
6. (R)-3-Ureidoisobutyrate <=> (R)-3-Amino-2-methylpropanoate. (R)-3-Ureidoisobutyrate + H2O <=> (R)-3-Amino-2-methylpropanoate + CO2 + Ammonia (R04666, EC 3.5.1.6). Catalysed by beta-ureidopropionase / N-carbamoyl-L-amino-acid hydrolase: KU6B_40970, KU6B_43350.

Lycopene biosynthesis, geranylgeranyl-PP => lycopene (module M00097, complete in this genome):
1. Geranylgeranyl diphosphate <=> Prephytoene diphosphate. 2 Geranylgeranyl diphosphate <=> Diphosphate + Prephytoene diphosphate (R02065, EC 2.5.1.32). Catalysed by 15-cis-phytoene synthase: crtB (KU6B_16350), KU6B_20480.
2. Prephytoene diphosphate <=> 15-cis-Phytoene. Prephytoene diphosphate <=> Diphosphate + 15-cis-Phytoene (R04218, EC 2.5.1.32). Catalysed by 15-cis-phytoene synthase: crtB, KU6B_20480.
3. 15-cis-Phytoene <=> 15,9'-dicis-Phytofluene. Reaction R09653. No gene is listed for this step.
4. 15,9'-dicis-Phytofluene <=> 9,15,9'-tricis-zeta-Carotene. Reaction R09654. No gene is listed for this step.
5. 9,15,9'-tricis-zeta-Carotene <=> 9,9'-dicis-zeta-Carotene. Reaction R09655. No gene is listed for this step.
6. 9,9'-dicis-zeta-Carotene <=> 7,9,9'-tricis-Neurosporene. Reaction R09656. No gene is listed for this step.
7. 7,9,9'-tricis-Neurosporene <=> 7,9,7',9'-tetracis-Lycopene. Reaction R09658. No gene is listed for this step.
8. 7,9,7',9'-tetracis-Lycopene <=> Lycopene. Reaction R07512. No gene is listed for this step.
9. From the product of step 2: 15-cis-Phytoene <=> all-trans-Phytofluene. 15-cis-Phytoene + Acceptor <=> all-trans-Phytofluene + Reduced acceptor (R09692, EC 1.3.99.28, 1.3.99.29, 1.3.99.31). Catalysed by phytoene desaturase: crtI (KU6B_16340).
10. all-trans-Phytofluene <=> all-trans-zeta-Carotene. all-trans-Phytofluene + Acceptor <=> all-trans-zeta-Carotene + Reduced acceptor (R04787, EC 1.3.99.28, 1.3.99.29, 1.3.99.31). Catalysed by phytoene desaturase: crtI.
11. all-trans-zeta-Carotene <=> all-trans-Neurosporene. all-trans-zeta-Carotene + Reduced acceptor + Oxygen <=> all-trans-Neurosporene + 2 H2O + Acceptor (R04798, EC 1.3.99.26, 1.3.99.28, 1.3.99.31). Catalysed by phytoene desaturase: crtI.
12. all-trans-Neurosporene <=> Lycopene. all-trans-Neurosporene + Reduced acceptor + Oxygen <=> Lycopene + Acceptor + 2 H2O (R04800, EC 1.3.99.26, 1.3.99.31). Catalysed by phytoene desaturase: crtI.

Adenine ribonucleotide degradation, AMP => Urate (module M00958, complete in this genome):
1. AMP <=> IMP. Reaction R00181. No gene is listed for this step.
2. IMP <=> Inosine. IMP + H2O <=> Inosine + Orthophosphate (R01126, EC 3.1.3.5). Catalysed by 5'-nucleotidase: KU6B_44320; 5'/3'-nucleotidase: surE (KU6B_30580); 5'-nucleotidase / UDP-sugar diphosphatase: KU6B_45270.
3. From the substrate of step 1: AMP <=> Adenosine. AMP + H2O <=> Adenosine + Orthophosphate (R00183, EC 3.1.3.5). Catalysed by 5'-nucleotidase: KU6B_44320; 5'/3'-nucleotidase: surE; 5'-nucleotidase / UDP-sugar diphosphatase: KU6B_45270.
4. Adenosine <=> Inosine. Adenosine + H2O <=> Inosine + Ammonia (R01560, EC 3.5.4.4). Catalysed by adenosine deaminase: add (KU6B_44560); purine-nucleoside/S-methyl-5'-thioadenosine phosphorylase / adenosine deaminase: KU6B_50720.
5. Inosine <=> Hypoxanthine. Inosine + Orthophosphate <=> Hypoxanthine + alpha-D-Ribose 1-phosphate (R01863, EC 2.4.2.1). Catalysed by purine-nucleoside phosphorylase: deoD (KU6B_41690); purine-nucleoside/S-methyl-5'-thioadenosine phosphorylase / adenosine deaminase: KU6B_50720.
6. Hypoxanthine <=> Xanthine. Hypoxanthine + NAD+ + H2O <=> Xanthine + NADH + H+ (R01768, EC 1.17.1.4). Catalysed by xanthine dehydrogenase molybdenum-binding subunit: KU6B_09750; xanthine dehydrogenase FAD-binding subunit: KU6B_05120; xanthine dehydrogenase small subunit: xdhA (KU6B_09440), KU6B_10320; xanthine dehydrogenase large subunit: KU6B_09430, xdhB1 (KU6B_10330).
7. Xanthine <=> Urate. Xanthine + NAD+ + H2O <=> Urate + NADH + H+ (R02103, EC 1.17.1.4). Catalysed by xanthine dehydrogenase molybdenum-binding subunit: KU6B_09750; xanthine dehydrogenase FAD-binding subunit: KU6B_05120; xanthine dehydrogenase small subunit: xdhA, KU6B_10320; xanthine dehydrogenase large subunit: KU6B_09430, xdhB1.

Spirilloxanthin biosynthesis, bacteria, lycopene => spirilloxanthin (module M01039, complete in this genome):
1. Lycopene <=> 1-Hydroxy-1,2-dihydrolycopene. Lycopene + H2O <=> 1-Hydroxy-1,2-dihydrolycopene (R07519, EC 4.2.1.131). Catalysed by carotenoid 1,2-hydratase: crtC (KU6B_16380).
2. 1-Hydroxy-1,2-dihydrolycopene <=> 3,4-Dehydrorhodopin. 1-Hydroxy-1,2-dihydrolycopene + Acceptor <=> 3,4-Dehydrorhodopin + Reduced acceptor (R07520, EC 1.3.99.27). Catalysed by 1-hydroxycarotenoid 3,4-desaturase: crtD (KU6B_16390).
3. 3,4-Dehydrorhodopin <=> Anhydrorhodovibrin. 3,4-Dehydrorhodopin + S-Adenosyl-L-methionine <=> Anhydrorhodovibrin + S-Adenosyl-L-homocysteine (R07521, EC 2.1.1.210). Catalysed by demethylspheroidene O-methyltransferase: crtF (KU6B_16410).
4. Anhydrorhodovibrin <=> Rhodovibrin. Anhydrorhodovibrin + H2O <=> Rhodovibrin (R07522, EC 4.2.1.131). Catalysed by carotenoid 1,2-hydratase: crtC.
5. Rhodovibrin <=> Hydroxyspirilloxanthin (R07523, EC 1.3.99.27). Catalysed by 1-hydroxycarotenoid 3,4-desaturase: crtD.
6. Hydroxyspirilloxanthin <=> Spirilloxanthin. Hydroxyspirilloxanthin + S-Adenosyl-L-methionine <=> Spirilloxanthin + S-Adenosyl-L-homocysteine (R07524, EC 2.1.1.210). Catalysed by demethylspheroidene O-methyltransferase: crtF.

Guanine ribonucleotide biosynthesis, IMP => GDP,GTP (module M00050, complete in this genome):
1. IMP <=> Xanthosine 5'-phosphate. IMP + NAD+ + H2O <=> Xanthosine 5'-phosphate + NADH + H+ (R01130, EC 1.1.1.205). Catalysed by IMP dehydrogenase: guaB (KU6B_24710).
2. Xanthosine 5'-phosphate <=> GMP. ATP + Xanthosine 5'-phosphate + Ammonia <=> AMP + Diphosphate + GMP (R01230, EC 6.3.5.2). Catalysed by GMP synthase (glutamine-hydrolysing): guaA_1 (KU6B_11510), KU6B_21980, guaA_2 (KU6B_31170), KU6B_35710. Alternatively: ATP + Xanthosine 5'-phosphate + L-Glutamine + H2O <=> AMP + Diphosphate + GMP + L-Glutamate (R01231, EC 6.3.5.2). Catalysed by GMP synthase (glutamine-hydrolysing): guaA_1, KU6B_21980, guaA_2, KU6B_35710.
3. GMP <=> GDP. ATP + GMP <=> ADP + GDP (R00332, EC 2.7.4.8). Catalysed by guanylate kinase: gmk (KU6B_27520).
4. GDP <=> GTP. ATP + GDP <=> ADP + GTP (R00330, EC 2.7.4.6). Catalysed by nucleoside-diphosphate kinase: ndk (KU6B_22770).

Pyrimidine ribonucleotide biosynthesis, UMP => UDP/UTP,CDP/CTP (module M00052, complete in this genome):
1. UMP <=> UDP. ATP + UMP <=> ADP + UDP (R00158, EC 2.7.4.22). Catalysed by uridylate kinase: KU6B_28930.
2. UDP <=> UTP. ATP + UDP <=> ADP + UTP (R00156, EC 2.7.4.6). Catalysed by nucleoside-diphosphate kinase: ndk.
3. UTP <=> CTP. ATP + UTP + Ammonia <=> ADP + Orthophosphate + CTP (R00571, EC 6.3.4.2). Catalysed by CTP synthase: pyrG (KU6B_37200). Alternatively: ATP + UTP + L-Glutamine + H2O <=> ADP + Orthophosphate + CTP + L-Glutamate (R00573, EC 6.3.4.2). Catalysed by CTP synthase: pyrG.
4. CTP <=> CDP. ATP + CDP <=> ADP + CTP (R00570, EC 2.7.4.6). Catalysed by nucleoside-diphosphate kinase: ndk.

Ectoine biosynthesis, aspartate => ectoine (module M00033, complete in this genome):
1. L-Aspartate <=> 4-Phospho-L-aspartate. Reaction R00480 (KU6B_22360, KU6B_38580, KU6B_38590), as in step 1 of module M00016.
2. 4-Phospho-L-aspartate <=> L-Aspartate 4-semialdehyde. Reaction R02291 (asd), as in step 2 of module M00016.
3. L-Aspartate 4-semialdehyde <=> L-2,4-Diaminobutanoate. L-Glutamate + L-Aspartate 4-semialdehyde <=> 2-Oxoglutarate + L-2,4-Diaminobutanoate (R06977, EC 2.6.1.76). Catalysed by diaminobutyrate-2-oxoglutarate transaminase: ectB (KU6B_22340); L-2,4-diaminobutyrate transaminase: KU6B_39180.
4. L-2,4-Diaminobutanoate <=> N(gamma)-Acetyldiaminobutyrate. L-2,4-Diaminobutanoate + Acetyl-CoA <=> N(gamma)-Acetyldiaminobutyrate + CoA (R06978, EC 2.3.1.178). Catalysed by L-2,4-diaminobutyric acid acetyltransferase: ectA (KU6B_22330).
5. N(gamma)-Acetyldiaminobutyrate <=> Ectoine. N(gamma)-Acetyldiaminobutyrate <=> H2O + Ectoine (R06979, EC 4.2.1.108). Catalysed by L-ectoine synthase: ectC (KU6B_22350).

Histidine degradation, histidine => N-formiminoglutamate => glutamate (module M00045, complete in this genome):
1. L-Histidine <=> Urocanate. L-Histidine <=> Urocanate + Ammonia (R01168, EC 4.3.1.3). Catalysed by histidine ammonia-lyase: hutH (KU6B_55930).
2. Urocanate <=> 4-Imidazolone-5-propanoate. 4-Imidazolone-5-propanoate <=> Urocanate + H2O (R02914, EC 4.2.1.49). Catalysed by urocanate hydratase: hutU (KU6B_55910).
3. 4-Imidazolone-5-propanoate <=> N-Formimino-L-glutamate. 4-Imidazolone-5-propanoate + H2O <=> N-Formimino-L-glutamate (R02288, EC 3.5.2.7). Catalysed by imidazolonepropionase: hutI (KU6B_55940).
4. N-Formimino-L-glutamate <=> N-Formyl-L-glutamate. N-Formimino-L-glutamate + H2O <=> N-Formyl-L-glutamate + Ammonia (R02286, EC 3.5.3.13). Catalysed by formimidoylglutamate deiminase: hutF (KU6B_55950).
5. N-Formyl-L-glutamate <=> L-Glutamate. N-Formyl-L-glutamate + H2O <=> Formate + L-Glutamate (R00525, EC 3.5.1.68). Catalysed by N-formylglutamate deformylase: KU6B_55920.

Pentose phosphate pathway, non-oxidative phase, fructose-6P => ribose-5P (module M00007, complete in this genome):
1. D-Fructose 6-phosphate + D-Glyceraldehyde 3-phosphate <=> D-Erythrose 4-phosphate + D-Xylulose 5-phosphate (R01067, EC 2.2.1.1). Catalysed by transketolase: cbbT (KU6B_05370), KU6B_17330, KU6B_17340, tktA (KU6B_28800).
2. D-Erythrose 4-phosphate + D-Fructose 6-phosphate <=> Sedoheptulose 7-phosphate + D-Glyceraldehyde 3-phosphate. Sedoheptulose 7-phosphate + D-Glyceraldehyde 3-phosphate <=> D-Erythrose 4-phosphate + D-Fructose 6-phosphate (R08575, EC 2.2.1.2). Catalysed by transaldolase: tal_1 (KU6B_05400), tal_2 (KU6B_43600).
3. Sedoheptulose 7-phosphate + D-Glyceraldehyde 3-phosphate <=> D-Ribose 5-phosphate + D-Xylulose 5-phosphate (R01641, EC 2.2.1.1). Catalysed by transketolase: cbbT, KU6B_17330, KU6B_17340, tktA.
4. D-Xylulose 5-phosphate <=> D-Ribulose 5-phosphate. D-Ribulose 5-phosphate <=> D-Xylulose 5-phosphate (R01529, EC 5.1.3.1). Catalysed by ribulose-phosphate 3-epimerase: cbbE (KU6B_41530).
5. D-Ribulose 5-phosphate <=> D-Ribose 5-phosphate. D-Ribose 5-phosphate <=> D-Ribulose 5-phosphate (R01056, EC 5.3.1.6). Catalysed by ribose 5-phosphate isomerase A: rpiA (KU6B_35910); ribose 5-phosphate isomerase B: KU6B_52570.

Coenzyme A biosynthesis, pantothenate => CoA (module M00120, complete in this genome):
1. Pantothenate <=> D-4'-Phosphopantothenate. ATP + Pantothenate <=> ADP + D-4'-Phosphopantothenate (R03018, EC 2.7.1.33). Catalysed by type III pantothenate kinase: coaX (KU6B_23890).
2. D-4'-Phosphopantothenate <=> (R)-4'-Phosphopantothenoyl-L-cysteine. CTP + D-4'-Phosphopantothenate + L-Cysteine <=> CMP + Diphosphate + (R)-4'-Phosphopantothenoyl-L-cysteine (R04231, EC 6.3.2.5). Catalysed by phosphopantothenoylcysteine decarboxylase / phosphopantothenate---cysteine ligase: KU6B_49730.
3. (R)-4'-Phosphopantothenoyl-L-cysteine <=> Pantetheine 4'-phosphate. (R)-4'-Phosphopantothenoyl-L-cysteine <=> Pantetheine 4'-phosphate + CO2 (R03269, EC 4.1.1.36). Catalysed by phosphopantothenoylcysteine decarboxylase / phosphopantothenate---cysteine ligase: KU6B_49730.
4. Pantetheine 4'-phosphate <=> Dephospho-CoA. ATP + Pantetheine 4'-phosphate <=> Diphosphate + Dephospho-CoA (R03035, EC 2.7.7.3). Catalysed by pantetheine-phosphate adenylyltransferase: coaD (KU6B_29760).
5. Dephospho-CoA <=> CoA. ATP + Dephospho-CoA <=> ADP + CoA (R00130, EC 2.7.1.24). Catalysed by dephospho-CoA kinase: coaE (KU6B_54820).

Galactonate degradation, De Ley-Doudoroff pathway, galactonate => glycerate-3P (module M00552, complete in this genome):
1. D-Galactonate <=> 2-Dehydro-3-deoxy-D-galactonate. D-Galactonate <=> 2-Dehydro-3-deoxy-D-galactonate + H2O (R03033, EC 4.2.1.6). Catalysed by galactonate dehydratase: KU6B_44900, KU6B_46390, KU6B_55380.
2. 2-Dehydro-3-deoxy-D-galactonate <=> 2-Dehydro-3-deoxy-6-phospho-D-galactonate. ATP + 2-Dehydro-3-deoxy-D-galactonate <=> ADP + 2-Dehydro-3-deoxy-6-phospho-D-galactonate (R03387, EC 2.7.1.58). Catalysed by 2-dehydro-3-deoxygalactonokinase: KU6B_01850.
3. 2-Dehydro-3-deoxy-6-phospho-D-galactonate <=> D-Glyceraldehyde 3-phosphate. 2-Dehydro-3-deoxy-6-phospho-D-galactonate <=> Pyruvate + D-Glyceraldehyde 3-phosphate (R01064, EC 4.1.2.21). Catalysed by 2-dehydro-3-deoxyphosphogalactonate aldolase: eda_1 (KU6B_01860).
4. D-Glyceraldehyde 3-phosphate <=> 3-Phospho-D-glyceroyl phosphate. Reaction R01061 (gapB_1, gapB_2), as in step 6 of module M00001.
5. 3-Phospho-D-glyceroyl phosphate <=> 3-Phospho-D-glycerate. Reaction R01512 (KU6B_23140), as in step 7 of module M00001.

Glycogen biosynthesis, glucose-1P => glycogen/starch (module M00854, complete in this genome):
1. D-Glucose 1-phosphate <=> UDP-glucose. UTP + D-Glucose 1-phosphate <=> Diphosphate + UDP-glucose (R00289, EC 2.7.7.9). Catalysed by UTP--glucose-1-phosphate uridylyltransferase: galU (KU6B_52230).
2. UDP-glucose <=> Amylose. UDP-glucose + Amylose <=> UDP + Amylose (R00292, EC 2.4.1.11). Catalysed by glycogen synthase: KU6B_52970.
3. From the substrate of step 1: D-Glucose 1-phosphate <=> ADP-glucose. ATP + D-Glucose 1-phosphate <=> Diphosphate + ADP-glucose (R00948, EC 2.7.7.27). Catalysed by glucose-1-phosphate adenylyltransferase: glgC (KU6B_51950).
4. ADP-glucose <=> Amylose. ADP-glucose + Amylose <=> ADP + Amylose (R02421, EC 2.4.1.21). Catalysed by starch synthase: glgA (KU6B_51960).
5. Amylose <=> Starch (R02110, EC 2.4.1.18). Catalysed by 1,4-alpha-glucan branching enzyme: glgB (KU6B_51940).

Molybdenum cofactor biosynthesis, GTP => molybdenum cofactor (module M00880, complete in this genome):
1. GTP <=> (8S)-3',8-Cyclo-7,8-dihydroguanosine 5'-triphosphate. GTP + S-Adenosyl-L-methionine + Reduced acceptor <=> (8S)-3',8-Cyclo-7,8-dihydroguanosine 5'-triphosphate + 5'-Deoxyadenosine + L-Methionine + Acceptor (R09394, EC 4.1.99.22). Catalysed by GTP 3',8-cyclase: moaA (KU6B_23260).
2. (8S)-3',8-Cyclo-7,8-dihydroguanosine 5'-triphosphate <=> Precursor Z. (8S)-3',8-Cyclo-7,8-dihydroguanosine 5'-triphosphate + H2O <=> Precursor Z + Diphosphate (R11372, EC 4.6.1.17). Catalysed by cyclic pyranopterin monophosphate synthase: moaC (KU6B_31340).
3. Precursor Z <=> Molybdopterin. Precursor Z + 2 Thiocarboxy-[sulfur-carrier protein] <=> Molybdopterin + 2 Sulfur-carrier protein (R09395, EC 2.8.1.12). Catalysed by molybdopterin synthase catalytic subunit: moaE (KU6B_08060).
4. Molybdopterin <=> Adenylated molybdopterin. ATP + Molybdopterin <=> Diphosphate + Adenylated molybdopterin (R09726, EC 2.7.7.75). Catalysed by molybdopterin adenylyltransferase: moaB (KU6B_45940).
5. Adenylated molybdopterin <=> Molybdoenzyme molybdenum cofactor. Adenylated molybdopterin + Molybdate <=> Molybdoenzyme molybdenum cofactor + AMP + H2O (R09735, EC 2.10.1.1). Catalysed by molybdopterin molybdotransferase: KU6B_31350, KU6B_34460, KU6B_45770.

Adenine ribonucleotide biosynthesis, IMP => ADP,ATP (module M00049, complete in this genome):
1. IMP <=> N6-(1,2-Dicarboxyethyl)-AMP. GTP + IMP + L-Aspartate <=> GDP + Orthophosphate + N6-(1,2-Dicarboxyethyl)-AMP (R01135, EC 6.3.4.4). Catalysed by adenylosuccinate synthase: purA (KU6B_37470).
2. N6-(1,2-Dicarboxyethyl)-AMP <=> AMP. N6-(1,2-Dicarboxyethyl)-AMP <=> Fumarate + AMP (R01083, EC 4.3.2.2). Catalysed by adenylosuccinate lyase: purB.
3. AMP <=> ADP. ATP + AMP <=> 2 ADP (R00127, EC 2.7.4.3). Catalysed by adenylate kinase: adk_1 (KU6B_03940), adk_2 (KU6B_33390).
4. ADP <=> ATP. ATP + NDP <=> ADP + Nucleoside triphosphate (R00331, EC 2.7.4.6). Catalysed by nucleoside-diphosphate kinase: ndk.

Polyamine biosynthesis, arginine => agmatine => putrescine => spermidine (module M00133, complete in this genome):
1. L-Arginine <=> Agmatine. L-Arginine <=> Agmatine + CO2 (R00566, EC 4.1.1.19). Catalysed by arginine decarboxylase: KU6B_24270.
2. Agmatine <=> Putrescine. Agmatine + H2O <=> Putrescine + Urea (R01157, EC 3.5.3.11). Catalysed by agmatinase: KU6B_22600, KU6B_24680, KU6B_29250.
3. New starting compound: S-Adenosyl-L-methionine <=> S-Adenosylmethioninamine. S-Adenosyl-L-methionine + H+ <=> S-Adenosylmethioninamine + CO2 (R00178, EC 4.1.1.50). Catalysed by S-adenosylmethionine decarboxylase: KU6B_28340.
4. S-Adenosylmethioninamine + Putrescine <=> Spermidine. S-Adenosylmethioninamine + Putrescine <=> 5'-Methylthioadenosine + Spermidine (R01920, EC 2.5.1.16). Catalysed by spermidine synthase: speE (KU6B_28350).

C1-unit interconversion, prokaryotes (module M00140, complete in this genome):
1. Tetrahydrofolate <=> 5,10-Methylenetetrahydrofolate. 5,10-Methylenetetrahydrofolate + Glycine + H2O <=> Tetrahydrofolate + L-Serine (R00945, EC 2.1.2.1). Catalysed by glycine hydroxymethyltransferase: glyA_1 (KU6B_39970), glyA_2 (KU6B_44650).
2. 5,10-Methylenetetrahydrofolate <=> 5,10-Methenyltetrahydrofolate. 5,10-Methylenetetrahydrofolate + NADP+ <=> 5,10-Methenyltetrahydrofolate + NADPH (R01220, EC 1.5.1.5). Catalysed by methylenetetrahydrofolate dehydrogenase (NADP+) / methenyltetrahydrofolate cyclohydrolase: folD_1 (KU6B_09220), KU6B_40130, folD_2 (KU6B_40150).
3. 5,10-Methenyltetrahydrofolate <=> 10-Formyltetrahydrofolate. 5,10-Methenyltetrahydrofolate + H2O <=> 10-Formyltetrahydrofolate + H+ (R01655, EC 3.5.4.9). Catalysed by methylenetetrahydrofolate dehydrogenase (NADP+) / methenyltetrahydrofolate cyclohydrolase: folD_1, KU6B_40130, folD_2.
4. 10-Formyltetrahydrofolate <=> Tetrahydrofolate. Tetrahydrofolate + Formate + ATP <=> ADP + Orthophosphate + 10-Formyltetrahydrofolate (R00943, EC 6.3.4.3). Catalysed by formate--tetrahydrofolate ligase: fhs_1 (KU6B_09190), fhs_2 (KU6B_40160).

Entner-Doudoroff pathway, glucose-6P => glyceraldehyde-3P + pyruvate (module M00008, complete in this genome):
1. beta-D-Glucose 6-phosphate <=> D-Glucono-1,5-lactone 6-phosphate. beta-D-Glucose 6-phosphate + NADP+ <=> D-Glucono-1,5-lactone 6-phosphate + NADPH + H+ (R02736, EC 1.1.1.363, 1.1.1.49). Catalysed by glucose-6-phosphate 1-dehydrogenase: zwf (KU6B_31520).
2. D-Glucono-1,5-lactone 6-phosphate <=> 6-Phospho-D-gluconate. D-Glucono-1,5-lactone 6-phosphate + H2O <=> 6-Phospho-D-gluconate (R02035, EC 3.1.1.31). Catalysed by 6-phosphogluconolactonase: pgl (KU6B_31510).
3. 6-Phospho-D-gluconate <=> 2-Dehydro-3-deoxy-6-phospho-D-gluconate. 6-Phospho-D-gluconate <=> 2-Dehydro-3-deoxy-6-phospho-D-gluconate + H2O (R02036, EC 4.2.1.12). Catalysed by phosphogluconate dehydratase: KU6B_26530.
4. 2-Dehydro-3-deoxy-6-phospho-D-gluconate <=> D-Glyceraldehyde 3-phosphate + Pyruvate (R05605, EC 4.1.2.14). Catalysed by 2-dehydro-3-deoxyphosphogluconate aldolase / (4S)-4-hydroxy-2-oxoglutarate aldolase: eda_2 (KU6B_26520).

Glycine cleavage system (module M00621, complete in this genome):
1. Glycine + Lipoylprotein <=> [Protein]-S8-aminomethyldihydrolipoyllysine + CO2 (R03425, EC 1.4.4.2). Catalysed by glycine cleavage system P protein (glycine dehydrogenase): gcvP (KU6B_00400).
2. [Protein]-S8-aminomethyldihydrolipoyllysine + Tetrahydrofolate <=> Dihydrolipoylprotein + 5,10-Methylenetetrahydrofolate + Ammonia (R04125, EC 2.1.2.10). Catalysed by glycine cleavage system T protein (aminomethyltransferase): gcvT_1 (KU6B_00370), KU6B_39900, KU6B_40090.
3. Dihydrolipoylprotein <=> Lipoylprotein. Dihydrolipoylprotein + NAD+ <=> Lipoylprotein + NADH + H+ (R03815, EC 1.8.1.4). Catalysed by dihydrolipoyl dehydrogenase: lpdA, KU6B_20750, KU6B_42000.
4. From the substrate of step 2: Glycine + Tetrahydrofolate <=> Ammonia + 5,10-Methylenetetrahydrofolate. Glycine + Tetrahydrofolate + NAD+ <=> 5,10-Methylenetetrahydrofolate + Ammonia + CO2 + NADH + H+ (R01221, EC 1.4.1.27). Catalysed by glycine cleavage system P protein (glycine dehydrogenase): gcvP; dihydrolipoyl dehydrogenase: lpdA, KU6B_20750, KU6B_42000; glycine cleavage system T protein (aminomethyltransferase): gcvT_1, KU6B_39900, KU6B_40090; glycine cleavage system H protein: gcvH (KU6B_00380).

Leucine biosynthesis, 2-oxoisovalerate => 2-oxoisocaproate (module M00432, complete in this genome):
1. 3-Methyl-2-oxobutanoic acid + Acetyl-CoA <=> alpha-Isopropylmalate. alpha-Isopropylmalate + CoA <=> Acetyl-CoA + 3-Methyl-2-oxobutanoic acid + H2O (R01213, EC 2.3.3.13). Catalysed by 2-isopropylmalate synthase: KU6B_20460, leuA (KU6B_53230).
2. alpha-Isopropylmalate => (2R,3S)-3-Isopropylmalate. alpha-Isopropylmalate <=> 2-Isopropylmaleate + H2O (R03968, EC 4.2.1.33). Catalysed by 3-isopropylmalate/(R)-2-methylmalate dehydratase large subunit: leuC (KU6B_01060); 3-isopropylmalate/(R)-2-methylmalate dehydratase small subunit: leuD (KU6B_01080). Then: (2R,3S)-3-Isopropylmalate <=> 2-Isopropylmaleate + H2O (R04001, EC 4.2.1.33). Catalysed by 3-isopropylmalate/(R)-2-methylmalate dehydratase large subunit: leuC; 3-isopropylmalate/(R)-2-methylmalate dehydratase small subunit: leuD.
3. (2R,3S)-3-Isopropylmalate <=> 4-Methyl-2-oxopentanoate. (2R,3S)-3-Isopropylmalate + NAD+ <=> (2S)-2-Isopropyl-3-oxosuccinate + NADH + H+ (R04426, EC 1.1.1.85). Catalysed by 3-isopropylmalate dehydrogenase: leuB (KU6B_01130). Then: 4-Methyl-2-oxopentanoate + CO2 <=> (2S)-2-Isopropyl-3-oxosuccinate (R01652). Non-enzymatic.

dTDP-L-Rha biosynthesis, Glc-1P => dTDP-L-Rha (module M00793, complete in this genome):
1. D-Glucose 1-phosphate <=> dTDP-glucose. dTTP + D-Glucose 1-phosphate <=> Diphosphate + dTDP-glucose (R02328, EC 2.7.7.24). Catalysed by glucose-1-phosphate thymidylyltransferase: rfbA (KU6B_41090).
2. dTDP-glucose <=> dTDP-4-oxo-6-deoxy-D-glucose. dTDP-glucose <=> dTDP-4-oxo-6-deoxy-D-glucose + H2O (R06513, EC 4.2.1.46). Catalysed by dTDP-glucose 4,6-dehydratase: rfbB (KU6B_41120).
3. dTDP-4-oxo-6-deoxy-D-glucose <=> dTDP-4-dehydro-beta-L-rhamnose (R06514, EC 5.1.3.13). Catalysed by dTDP-4-dehydrorhamnose 3,5-epimerase: rfbC (KU6B_41110).
4. dTDP-4-dehydro-beta-L-rhamnose <=> dTDP-L-rhamnose. dTDP-L-rhamnose + NADP+ <=> dTDP-4-dehydro-beta-L-rhamnose + NADPH + H+ (R02777, EC 1.1.1.133). Catalysed by dTDP-4-dehydrorhamnose reductase: rmlD_rfbD (KU6B_41130).

Lipoic acid biosynthesis, plants and bacteria, octanoyl-ACP => dihydrolipoyl-E2/H (module M00881, complete in this genome):
1. Octanoyl-[acp] <=> [Lipoyl-carrier protein E2]-N6-octanoyl-L-lysine. Octanoyl-[acp] + Lipoyl-carrier protein E2 <=> [Lipoyl-carrier protein E2]-N6-octanoyl-L-lysine + Acyl-carrier protein (R12427, EC 2.3.1.181). Catalysed by lipoyl(octanoyl) transferase: lipB (KU6B_18950).
2. [Lipoyl-carrier protein E2]-N6-octanoyl-L-lysine <=> Enzyme N6-(dihydrolipoyl)lysine. [Lipoyl-carrier protein E2]-N6-octanoyl-L-lysine + [Fe-S] cluster scaffold protein carrying a [4Fe-4S]2+ cluster + 2 S-Adenosyl-L-methionine + 2 Reduced [2Fe-2S] ferredoxin + 8 H+ <=> Enzyme N6-(dihydrolipoyl)lysine + [Fe-S] cluster scaffold protein + 2 Hydrogen sulfide + 4 Fe2+ + 2 L-Methionine + 2 5'-Deoxyadenosine + 2 Oxidized [2Fe-2S] ferredoxin (R12423, EC 2.8.1.8). Catalysed by lipoyl synthase: lipA_1 (KU6B_31070), lipA_2 (KU6B_56850).
3. From the substrate of step 1: Octanoyl-[acp] <=> [Glycine cleavage system H]-N6-octanoyl-L-lysine. Octanoyl-[acp] + Glycine cleavage system H <=> [Glycine cleavage system H]-N6-octanoyl-L-lysine + Acyl-carrier protein (R12428, EC 2.3.1.181). Catalysed by lipoyl(octanoyl) transferase: lipB.
4. [Glycine cleavage system H]-N6-octanoyl-L-lysine <=> Dihydrolipoylprotein. [Glycine cleavage system H]-N6-octanoyl-L-lysine + [Fe-S] cluster scaffold protein carrying a [4Fe-4S]2+ cluster + 2 S-Adenosyl-L-methionine + 2 Reduced [2Fe-2S] ferredoxin + 8 H+ <=> Dihydrolipoylprotein + [Fe-S] cluster scaffold protein + 2 Hydrogen sulfide + 4 Fe2+ + 2 L-Methionine + 2 5'-Deoxyadenosine + 2 Oxidized [2Fe-2S] ferredoxin (R12424, EC 2.8.1.8). Catalysed by lipoyl synthase: lipA_1, lipA_2.

Guanine ribonucleotide degradation, GMP => Urate (module M00959, complete in this genome):
1. GMP <=> Guanosine. GMP + H2O <=> Guanosine + Orthophosphate (R01227, EC 3.1.3.5). Catalysed by 5'-nucleotidase: KU6B_44320; 5'/3'-nucleotidase: surE; 5'-nucleotidase / UDP-sugar diphosphatase: KU6B_45270.
2. Guanosine <=> Guanine. Guanosine + Orthophosphate <=> Guanine + alpha-D-Ribose 1-phosphate (R02147, EC 2.4.2.1). Catalysed by purine-nucleoside phosphorylase: deoD; purine-nucleoside/S-methyl-5'-thioadenosine phosphorylase / adenosine deaminase: KU6B_50720.
3. Guanine <=> Xanthine. Guanine + H2O <=> Xanthine + Ammonia (R01676, EC 3.5.4.3). Catalysed by guanine deaminase: KU6B_06040, KU6B_10360, KU6B_37120, KU6B_37130.
4. Xanthine <=> Urate. Reaction R02103 (KU6B_09750, KU6B_05120, xdhA, KU6B_10320, KU6B_09430, xdhB1), as in step 7 of module M00958.

Thiamine salvage pathway, HMP/HET => TMP (module M00899, complete in this genome):
1. 5-(2-Hydroxyethyl)-4-methylthiazole <=> 4-Methyl-5-(2-phosphooxyethyl)thiazole. ATP + 5-(2-Hydroxyethyl)-4-methylthiazole <=> ADP + 4-Methyl-5-(2-phosphooxyethyl)thiazole (R04448, EC 2.7.1.50). Catalysed by hydroxyethylthiazole kinase: thiM (KU6B_29630).
2. New starting compound: 4-Amino-5-hydroxymethyl-2-methylpyrimidine <=> 4-Amino-2-methyl-5-(phosphooxymethyl)pyrimidine. ATP + 4-Amino-5-hydroxymethyl-2-methylpyrimidine <=> ADP + 4-Amino-2-methyl-5-(phosphooxymethyl)pyrimidine (R03471, EC 2.7.1.49). Catalysed by hydroxymethylpyrimidine/phosphomethylpyrimidine kinase: thiD_1 (KU6B_29650), KU6B_49110, KU6B_49120, thiD_2 (KU6B_56930).
3. 4-Amino-2-methyl-5-(phosphooxymethyl)pyrimidine <=> 4-Amino-5-hydroxymethyl-2-methylpyrimidine diphosphate. ATP + 4-Amino-2-methyl-5-(phosphooxymethyl)pyrimidine <=> ADP + 4-Amino-5-hydroxymethyl-2-methylpyrimidine diphosphate (R04509, EC 2.7.4.7). Catalysed by hydroxymethylpyrimidine/phosphomethylpyrimidine kinase: thiD_1, KU6B_49110, KU6B_49120, thiD_2.
4. 4-Amino-5-hydroxymethyl-2-methylpyrimidine diphosphate + 4-Methyl-5-(2-phosphooxyethyl)thiazole <=> Thiamin monophosphate. 4-Amino-5-hydroxymethyl-2-methylpyrimidine diphosphate + 4-Methyl-5-(2-phosphooxyethyl)thiazole <=> Diphosphate + Thiamin monophosphate (R03223, EC 2.5.1.3). Catalysed by thiamine-phosphate pyrophosphorylase: KU6B_25740, thiE (KU6B_29640), KU6B_49160, KU6B_56910.

Serine biosynthesis, glycerate-3P => serine (module M00020, complete in this genome):
1. 3-Phospho-D-glycerate <=> 3-Phosphonooxypyruvate. 3-Phospho-D-glycerate + NAD+ <=> 3-Phosphonooxypyruvate + NADH + H+ (R01513, EC 1.1.1.95). Catalysed by D-3-phosphoglycerate dehydrogenase / 2-oxoglutarate reductase: KU6B_51350, KU6B_53750, KU6B_53760.
2. 3-Phosphonooxypyruvate <=> O-Phospho-L-serine. O-Phospho-L-serine + 2-Oxoglutarate <=> 3-Phosphonooxypyruvate + L-Glutamate (R04173, EC 2.6.1.52). Catalysed by phosphoserine aminotransferase: serC (KU6B_51360).
3. O-Phospho-L-serine <=> L-Serine. O-Phospho-L-serine + H2O <=> L-Serine + Orthophosphate (R00582, EC 3.1.3.3). Catalysed by phosphoserine phosphatase: serB (KU6B_01970).

C10-C20 isoprenoid biosynthesis, bacteria (module M00364, complete in this genome):
1. Dimethylallyl diphosphate + Isopentenyl diphosphate <=> Geranyl diphosphate. Dimethylallyl diphosphate + Isopentenyl diphosphate <=> Diphosphate + Geranyl diphosphate (R01658, EC 2.5.1.1). Catalysed by farnesyl diphosphate synthase: ispA (KU6B_42330); geranylgeranyl diphosphate synthase, type II: crtE (KU6B_16400).
2. Geranyl diphosphate + Isopentenyl diphosphate <=> trans,trans-Farnesyl diphosphate. Geranyl diphosphate + Isopentenyl diphosphate <=> Diphosphate + trans,trans-Farnesyl diphosphate (R02003, EC 2.5.1.10). Catalysed by farnesyl diphosphate synthase: ispA; geranylgeranyl diphosphate synthase, type II: crtE.
3. trans,trans-Farnesyl diphosphate + Isopentenyl diphosphate <=> Geranylgeranyl diphosphate. trans,trans-Farnesyl diphosphate + Isopentenyl diphosphate <=> Diphosphate + Geranylgeranyl diphosphate (R02061, EC 2.5.1.29). Catalysed by geranylgeranyl diphosphate synthase, type II: crtE.

Proline biosynthesis, glutamate => proline (module M00015, complete in this genome):
1. L-Glutamate <=> L-Glutamyl 5-phosphate. ATP + L-Glutamate <=> ADP + L-Glutamyl 5-phosphate (R00239, EC 2.7.2.11). Catalysed by glutamate 5-kinase: proB (KU6B_25680).
2. L-Glutamyl 5-phosphate <=> L-Glutamate 5-semialdehyde. L-Glutamate 5-semialdehyde + Orthophosphate + NADP+ <=> L-Glutamyl 5-phosphate + NADPH + H+ (R03313, EC 1.2.1.41). Catalysed by glutamate-5-semialdehyde dehydrogenase: proA (KU6B_25690).
3. L-Glutamate 5-semialdehyde <=> (S)-1-Pyrroline-5-carboxylate. L-Glutamate 5-semialdehyde <=> (S)-1-Pyrroline-5-carboxylate + H2O (R03314). Non-enzymatic.
4. (S)-1-Pyrroline-5-carboxylate <=> L-Proline. L-Proline + NADP+ <=> (S)-1-Pyrroline-5-carboxylate + NADPH + H+ (R01251, EC 1.5.1.2). Catalysed by pyrroline-5-carboxylate reductase: proC_1 (KU6B_02850), proC_2 (KU6B_35800).

Betaine biosynthesis, choline => betaine (module M00555, complete in this genome):
1. Choline <=> Betaine aldehyde. Choline + Acceptor <=> Betaine aldehyde + Reduced acceptor (R01025, EC 1.1.99.1). Catalysed by choline dehydrogenase: betA (KU6B_35580).
2. Betaine aldehyde <=> Betaine. Betaine aldehyde + NAD+ + H2O <=> Betaine + NADH + 2 H+ (R02565, EC 1.2.1.8). Catalysed by betaine-aldehyde dehydrogenase: KU6B_55640. Alternatively: Betaine aldehyde + NADP+ + H2O <=> Betaine + NADPH + 2 H+ (R02566, EC 1.2.1.8). Catalysed by betaine-aldehyde dehydrogenase: KU6B_55640.

Assimilatory nitrate reduction, nitrate => ammonia (module M00531, complete in this genome):
1. Nitrate <=> Nitrite. Nitrite + Acceptor + H2O <=> Nitrate + Reduced acceptor (R00798, EC 1.7.99.-). Catalysed by nitrate reductase / nitrite oxidoreductase, alpha subunit: KU6B_34520, KU6B_34530; nitrate reductase / nitrite oxidoreductase, beta subunit: narH (KU6B_34510); assimilatory nitrate reductase catalytic subunit: narB (KU6B_04720); nitrate reductase gamma subunit: KU6B_34490.
